One subsystem of EMBL GEMs Bacillus pseudomycoides DSM 12442, a genome-scale metabolic model of Bacillus pseudomycoides DSM 12442: 4 reactions and 5 genes.
The model file names no subsystems; reactions are grouped by the subsystem or pathway that their identifiers have in BiGG, VMH, KEGG or MetaCyc, so a group may be only a fragment of its pathway.

reaction | equation | compartment | EC | gene rule | PMID
Deoxyadenosine kinase | ATP + Deoxyadenosine => ADP + DAMP + H+ | cytosol | 2.7.1.76 | BPMYX0001_RS00045 | -
Deoxyguanosine kinase | ATP + Deoxyguanosine => ADP + DGMP + H+ | cytosol | 2.7.1.113, 2.7.1.145, 2.7.1.74 | BPMYX0001_RS00040 | -
Gnnuc | Guanosine + H2O => Guanine + D-Ribose | cytosol | 3.2.2.8 | BPMYX0001_RS14440 or BPMYX0001_RS11135 | -
Nucleoside diphosphate kinase  ATPIDP | ATP + IDP => ADP + ITP | cytosol | 2.7.4.6 | ndk | -

Genes: BPMYX0001_RS00045, BPMYX0001_RS00040, BPMYX0001_RS14440, BPMYX0001_RS11135, ndk

Subsystem: Purine metabolism